Valine, leucine and isoleucine degradation in Acetivibrio thermocellus DSM 2360
Subsystem of Ruminiclostridium_9 (cgj-tang/MAMBO_MCMC_run), a genome-scale metabolic model of Acetivibrio thermocellus DSM 2360. It holds 5 reactions and 2 genes.
The model file names no subsystems; reactions are grouped by the subsystem or pathway that their identifiers have in BiGG, VMH, KEGG or MetaCyc, so a group may be only a fragment of its pathway.

1. L-Isoleucine:2-oxoglutarate aminotransferase (rxn01575_c0), EC 2.6.1.42
   2-Oxoglutarate + L-Isoleucine ⇌ L-Glutamate + 3MOP  (cytosol_0)
   Genes: fig|572545.3.peg.1348

2. L-Valine:2-oxoglutarate aminotransferase (rxn00903_c0), EC 2.6.1.42, 2.6.1.6
   2-Oxoglutarate + L-Valine ⇌ L-Glutamate + 3-Methyl-2-oxobutanoate  (cytosol_0)
   Genes: fig|572545.3.peg.1348

3. L-Leucine:2-oxoglutarate aminotransferase (rxn00806_c0), EC 2.6.1.42, 2.6.1.6, 2.6.1.67
   2-Oxoglutarate + L-Leucine ⇌ L-Glutamate + 4MOP  (cytosol_0)
   Genes: fig|572545.3.peg.1348

4. (S)-3-Hydroxyisobutyryl-CoA hydro-lyase (rxn02949_c0), EC 4.2.1.17
   H2O + Methacrylyl-CoA ⇌ (S)-3-Hydroxyisobutyryl-CoA  (cytosol_0)
   Genes: fig|572545.3.peg.1469

5. (2S,3S)-3-Hydroxy-2-methylbutanoyl-CoA hydro-liase (rxn02934_c0), EC 4.2.1.17
   2-methyl-3-hydroxy-butyryl-CoA ⇌ H2O + Tiglyl-CoA  (cytosol_0)
   Genes: fig|572545.3.peg.1469

Genes: fig|572545.3.peg.1348, fig|572545.3.peg.1469